Taurine and hypotaurine metabolism in Pasteurella multocida subsp. multocida str. 3480
Subsystem of Path2Models BMID000000142103, a genome-scale metabolic model of Pasteurella multocida subsp. multocida str. 3480. It holds 4 reactions and 4 genes.
The model assigns no subsystems; reactions are grouped by the KEGG pathway of their KEGG reaction, so a group may be only a fragment of its pathway. Arrows are two-way because the pipeline did not curate directions.

reaction | equation | compartment | EC | gene rule | PMID
acetyl-CoA:phosphate acetyltransferase | CoA + acetyl phosphate(2-) ⇌ acetyl-CoA(4-) + phosphate | intracellular | 2.3.1.8 | NT08PM_0567 | -
ATP:acetate phosphotransferase | acetyl phosphate(2-) + ADP ⇌ acetate + ATP | intracellular | 2.7.2.1, 2.7.2.15 | NT08PM_0568 | -
L-glutamate:NAD+ oxidoreductase (deaminating) | H2O + NAD(+) + L-glutamate ⇌ H(+) + NADH(2-) + NH4(+) + 2-oxoglutarate | intracellular | 1.4.1.2, 1.4.1.3, 1.4.1.4 | NT08PM_1351 | -
L-Alanine:NAD+ oxidoreductase (deaminating) | H2O + L-alanine zwitterion + NAD(+) ⇌ H(+) + NADH(2-) + NH4(+) + pyruvate | intracellular | 1.4.1.1 | NT08PM_1341 | -

Genes: NT08PM_0567, NT08PM_0568, NT08PM_1351, NT08PM_1341